One subsystem of allOutput (diCenzo-GC/Rhizobium_review_article), a genome-scale metabolic model of an organism or community that the file does not name: 10 reactions and 14 genes.
The model file names no subsystems; reactions are grouped by the subsystem or pathway that their identifiers have in BiGG, VMH, KEGG or MetaCyc, so a group may be only a fragment of its pathway.

- ATP + PRPP → PPi + Phosphoribosyl-ATP in the cytosol. ATP phosphoribosyltransferase (EC 2.4.2.17), encoded by smc00917 and smc00918. PROTEIN_ASSOCIATION:(HisG and HisZ);KEGG_RID:R01071;PROTEIN_CLASS:2.4.2.17;SUPPORT_LEVEL:Experimental;REFERENCES:This study
- H2O + Phosphoribosyl-ATP → PPi + Phosphoribosyl-AMP in the cytosol. Phosphoribosyl-ATP pyrophosphatase (EC 3.6.1.31), encoded by smc02568. PROTEIN_ASSOCIATION:HisE;KEGG_RID:R04035;PROTEIN_CLASS:3.6.1.31;SUPPORT_LEVEL:Experimental;REFERENCES:This study
- H2O + Phosphoribosyl-AMP ⇌ phosphoribosylformiminoaicar-phosphate in the cytosol. Phosphoribosyl-AMP cyclohydrolase (EC 3.5.4.19), encoded by smc01004. PROTEIN_ASSOCIATION:HisI;KEGG_RID:R04037;PROTEIN_CLASS:3.5.4.19;SUPPORT_LEVEL:Experimental;REFERENCES:This study
- phosphoribosylformiminoaicar-phosphate ⇌ phosphoribulosylformimino-AICAR-phosphate in the cytosol. Phosphoribosylformimino-5-aminoimidazole carboxamide ribotide isomerase (EC 5.3.1.16), encoded by smc02570. PROTEIN_ASSOCIATION:HisA;KEGG_RID:R04640;PROTEIN_CLASS:5.3.1.16;SUPPORT_LEVEL:Experimental;REFERENCES:This study
- L-Glutamine + phosphoribulosylformimino-AICAR-phosphate → L-Glutamate + H+ + D-erythro-imidazol-glycerol-phosphate + AICAR in the cytosol. imidazole glycerol phosphate (EC 2.4.2.-, 4.1.3.-, 4.3.2.10), encoded by smc02569 and smc02572. PROTEIN_ASSOCIATION:(HisF and HisH);KEGG_RID:R04558;PROTEIN_CLASS:4.1.3- and 2.4.2.-;SUPPORT_LEVEL:Experimental;REFERENCES:This study
- 2-Oxoglutarate + L-histidinol-phosphate ⇌ L-Glutamate + imidazole acetol-phosphate in the cytosol. Histidinol-phosphate aminotransferase (EC 2.6.1.9), encoded by smc02393 or smc00710 or sma0387 or smc03885. PROTEIN_ASSOCIATION:(HisC4 or HisC1 or HisC3 or HisC2);KEGG_RID:R03243;PROTEIN_CLASS:2.6.1.9;SUPPORT_LEVEL:Predicted;REFERENCES:;Based on this TnSeq data, mutation of any of the chromosomal genes does not result in histidine auxotrophy regardless of whether pSymA and pSymB are present.  Therefore, it is likely that at least two chromosomal copies are active, if not all four versions of this protein.
- D-erythro-imidazol-glycerol-phosphate → H2O + imidazole acetol-phosphate in the cytosol. Imidazoleglycerol-phosphate dehydratase (EC 4.2.1.19), encoded by smc02574. PROTEIN_ASSOCIATION:HisB;KEGG_RID:R03457;PROTEIN_CLASS:4.2.1.19;SUPPORT_LEVEL:Experimental;REFERENCES:This study
- H2O + L-histidinol-phosphate → Phosphate + H+ + L-Histidinol in the cytosol. L-Histidinol-phosphate phosphohydrolase (EC 3.1.3.15), encoded by smc04042. PROTEIN_ASSOCIATION:Smc04042;KEGG_RID:R03013;PROTEIN_CLASS:3.1.3.15;SUPPORT_LEVEL:Experimental but incomplete;REFERENCES:This study;It was previously noted (Dunn 2015) that rhizobia lack the classical enzyme catalyzing this reaction and that the HisB ezymes of rhizobia are unlikely to be bifunctional and also perform this role.  Instead, it was hypothesized that an inositol monophosphatase family protein could fulfil this function (Dunn 2015).  As Smc04042 is an inositol monophosphatase family protein that was essential in this Tn-seq work, and its mutation results in histidine auxotrophy (Fig
- NAD + L-Histidinol ⇌ NADH + H+ + L-Histidinal in the cytosol. Histidinol dehydrogenase (EC 1.1.1.23), encoded by smc02307. PROTEIN_ASSOCIATION:HisD;KEGG_RID:R03012;PROTEIN_CLASS:1.1.1.23;SUPPORT_LEVEL:Experimental;REFERENCES:This study
- H2O + NAD + L-Histidinal → NADH + 2 H+ + L-Histidine in the cytosol. Histidinal dehydrogenase (EC 1.1.1.23), encoded by smc02307. PROTEIN_ASSOCIATION:HisD;KEGG_RID:R01163;PROTEIN_CLASS:1.1.1.23;SUPPORT_LEVEL:Experimental;REFERENCES:This study

Genes: smc00917, smc00918, smc02568, smc01004, smc02570, smc02569, smc02572, smc02574, smc02393, smc00710, sma0387, smc03885, smc04042, smc02307

Subsystem: Histidine metabolism